One subsystem of AGORA2 Bacillus cereus BAG2O 2, a genome-scale metabolic model of Bacillus cereus BAG2O 2, version 2.01: 20 reactions and 50 genes.

1. alpha-amino acid:NADP+ oxidoreductase (deaminating)
   alpha-Amino acid + H2O + NADP+ ⇌ 2-Oxocarboxylate + NADPH + Ammonium  (cytosol)
   Genes: WP_000171363.1 or ICQ_RS19685

2. L-amino-aicd:NAD+ oxidoreductase (deaminating)
   H2O + L-2-Amino acid + NAD+ ⇌ 2-Oxocarboxylate + NADH + Ammonium  (cytosol)
   Genes: WP_000171363.1 or ICQ_RS19685

3. 2-Oxo-acid carboxy-lyase
   2-Oxocarboxylate + H+ ⇌ Aldehyde + CO2  (cytosol)
   Genes: ICQ_RS11320

4. primary_alcohol:NAD+ oxidoreductase
   Primary alcohol + NAD+ ⇌ Aldehyde + H+ + NADH  (cytosol)
   Genes: WP_001158490.1 or WP_000645250.1 or WP_000643939.1 or ICQ_RS20710 or WP_033660264.1 or ICQ_RS10340 or ICQ_RS12280

5. D-Amino acid:pyruvate aminotransferase
   D-Amino acid + H+ + Pyruvate ⇌ 2-Oxocarboxylate + D-alanine  (cytosol)
   Genes: WP_000648382.1 or WP_002040014.1

6. ADP:alpha-D-aldose-1-phosphate adenylyltransferase
   ADP + beta-L-Aldose 1-phosphate ⇌ ADP-aldose + phosphate  (cytosol)
   Genes: WP_000213327.1

7. Amide hydrolase
   Amide + H2O ⇌ R total + Ammonium  (cytosol)
   Genes: (ICQ_RS10500 or WP_001067632.1 or ICQ_RS01790 or WP_000811521.1) or (WP_000846445.1 or ICQ_RS12775 or WP_000768724.1 or WP_000346270.1 or ICQ_RS14180 or ICQ_RS15190)

8. cyclic 2,3-diphosphoglycerate synthase
   2,3-bisphosphonato-D-glycerate(5-) + ATP + H+ ⇌ ADP + Cyclic 2,3-bisphospho-D-glycerate + phosphate  (cytosol)
   Genes: WP_000488383.1 or ICQ_RS00055

9. 2-Deoxyribonucleoside triphosphate:oxydized-thioredoxin 2-oxidoreductase
   2-Deoxyribonucleoside triphosphate + H2O + Oxidized thioredoxin ⇌ Ribonucleoside triphosphate + Reduced thioredoxin  (cytosol)
   Genes: WP_000941742.1

10. D-Glyceraldehyde 3-phosphate phosphatase
   L-arginine + Glyceraldehyde 3-phosphate ⇌ H+ + L-N2-(2-Carboxyethyl)arginine + phosphate  (cytosol)
   Genes: ICQ_RS25400 or WP_000411271.1 or WP_000413250.1 or ICQ_RS25160

11. Carboxylic Acid Dissociation, EC 4.2.1.1
   CO2 + H2O ⇌ H+ + Bicarbonate  (cytosol)
   Genes: ICQ_RS14560 or WP_000677290.1 or WP_000926486.1 or ICQ_RS22775 or ICQ_RS27890 or ICQ_RS24160 or WP_000838170.1

12. Peptidylproline Cis-Trans-Isomerase, EC 5.2.1.8
   Peptidylproline-(Omega=0) ⇌ Peptidylproline-(Omega=180)  (cytosol)
   Genes: WP_001214219.1 or WP_000727480.1 or WP_000710079.1

13. S-Adenosyl-L-Methionine:tRNA Guanine N7-Methyltransferase;, EC 2.1.1.33
   tRNA-Containing-N7-Methylguanine + S-Adenosyl-L-homocysteine + H+ ⇌ tRNA-Guanine + S-Adenosyl-L-methionine  (cytosol)
   Genes: WP_016513851.1

14. alcohol:NAD+ oxidoreductase
   2-Hydroxymethylnaphthalene + NAD+ ⇌ 2-Naphthaldehyde + H+ + NADH  (cytosol)
   Genes: ICQ_RS12280 or ICQ_RS10340 or WP_033660264.1 or WP_000643939.1 or WP_001158490.1 or WP_000645250.1 or ICQ_RS20710

15. alcohol:NAD+ oxidoreductase
   1-Hydroxymethylnaphthalene + NAD+ ⇌ 1-Naphthaldehyde + H+ + NADH  (cytosol)
   Genes: ICQ_RS20710 or WP_000643939.1 or WP_001158490.1 or WP_000645250.1 or ICQ_RS12280 or WP_033660264.1 or ICQ_RS10340

16. [Acetyl-CoA carboxylase] phosphate phosphohydrolase
   [Acetyl-CoA carboxylase] phosphate + H2O ⇌ [Acetyl-CoA carboxylase] + H+ + phosphate  (cytosol)
   Genes: WP_000832366.1

17. Peroxidase (Multiple Substrates), EC 1.11.1.21, 1.11.1.6, 1.11.1.7
   Hydrogen peroxide + methanol → formaldehyde + 2 H2O  (cytosol)
   Genes: WP_001069169.1 or ICQ_RS04945 or WP_001003627.1 or ICQ_RS26955 or ICQ_RS14050

18. Secondary_alcohol:NAD+ oxidoreductase
   Secondary alcohol + NAD+ ⇌ H+ + Ketone + NADH  (cytosol)
   Genes: ICQ_RS20710 or WP_000643939.1 or WP_000645250.1 or WP_001158490.1 or ICQ_RS12280 or ICQ_RS10340 or WP_033660264.1

19. CTP:D-Tagatose 6-Phosphate 1-Phosphotransferase
   D-tagatofuranose 6-phosphate(2-) + CTP ⇌ D-tagatofuranose 1,6-bisphosphate(4-) + CDP + H+  (cytosol)
   Genes: ICQ_RS26255 or ICQ_RS26250 or WP_000148219.1

20. ITP:D-Tagatose 6-Phosphate 1-Phosphotransferase
   D-tagatofuranose 6-phosphate(2-) + ITP(3-) ⇌ D-tagatofuranose 1,6-bisphosphate(4-) + H+ + IDP(3-)  (cytosol)
   Genes: ICQ_RS26250 or ICQ_RS26255 or WP_000148219.1

Subsystem: Miscellaneous